metacyc_16_0_correct_with_REVERSE (sthiele/pyasp), a genome-scale metabolic model of an organism or community that the file does not name: subsystems with one or two reactions (part 8 of 8)
The model file names no subsystems; reactions are grouped by the subsystem or pathway that their identifiers have in BiGG, VMH, KEGG or MetaCyc, so a group may be only a fragment of its pathway.

anandamide degradation
1. FAAH (RXN6666-2)
   anandamide: C22H37NO2 + H2O: H2O => arachidonate: C20H31O2 + ethanolamine: C2H8NO  (CCO-CYTOSOL)

base-degraded thiamine salvage
1. formylaminopyrimidine deformylase (RXN-12612)
   formylaminopyrimidine: C7H10N4O + H2O: H2O => aminomethylpyrimidine: C6H11N4 + formate: CHO2  (CCO-CYTOSOL)
2. 4-amino-5-aminomethyl-2-methylpyrimidine aminohydrolase (RXN-12613)
   aminomethylpyrimidine: C6H11N4 + H2O: H2O => H+: H + hydroxymethylpyrimidine: C6H9N3O + ammonia: H3N  (CCO-CYTOSOL)

L-citrulline biosynthesis
1. L-Glutamine amidohydrolase (GLUTAMIN-RXN)
   L-glutamine: C5H10N2O3 + H2O: H2O => H+: H + L-glutamate: C5H8NO4 + ammonia: H3N  (CCO-CYTOSOL)

Valine, leucine and isoleucine biosynthesis
1. L-Isoleucine:NAD+ oxidoreductase(deaminating) (ILEDEAMINE-RXN)
   L-isoleucine: C6H13NO2 + H2O: H2O <=> 3 H+: H + ammonia: H3N + 2-keto-3-methyl-valerate: C6H9O3  (CCO-CYTOSOL)

protein citrullination
1. peptidylarginine deiminase (PROTEIN-ARGININE-DEIMINASE-RXN)
   H2O: H2O + a [protein]-L-arginine: => a [protein]-L-citrulline: + ammonia: H3N  (CCO-CYTOSOL)

L-arginine degradation VII (arginase 3 pathway)
1. L-Arginine amidinohydrolase (ARGINASE-RXN)
   H2O: H2O + L-arginine: C6H15N4O2 <=> urea: CH4N2O + L-ornithine: C5H13N2O2  (CCO-CYTOSOL)
2. L-Ornithine ammonia-lyase(cyclizing) (ORNITHINE-CYCLODEAMINASE-RXN)
   L-ornithine: C5H13N2O2 => L-proline: C5H9NO2 + ammonium: H4N  (CCO-CYTOSOL)

D-Arginine and D-ornithine metabolism
1. L-Arginine racemase (ARGININE-RACEMASE-RXN)
   L-arginine: C6H15N4O2 <=> D-arginine: C6H15N4O2  (CCO-CYTOSOL)
2. D-Arginine amidinohydrolase (D-ARGINASE-RXN)
   H2O: H2O + D-arginine: C6H15N4O2 <=> urea: CH4N2O + D-ornithine: C5H13N2O2  (CCO-CYTOSOL)

adenine salvage
1. Adenine aminohydrolase (ADENINE-DEAMINASE-RXN)
   H2O: H2O + adenine: C5H5N5 => ammonia: H3N + hypoxanthine: C5H4N4O  (CCO-CYTOSOL)

pyrimidine nucleobases salvage II
1. Cytosine aminohydrolase (CYTDEAM-RXN)
   H2O: H2O + cytosine: C4H5N3O => ammonia: H3N + uracil: C4H4N2O2  (CCO-CYTOSOL)

pyrimidine deoxyribonucleotides biosynthesis from CTP
1. dCMP aminohydrolase (DCMP-DEAMINASE-RXN)
   dCMP: C9H12N3O7P + H2O: H2O <=> ammonia: H3N + dUMP: C9H11N2O8P  (CCO-CYTOSOL)

flavin biosynthesis III (fungi)
1. GTP 7,8-8,9-dihydrolase (pyrophosphate-forming) (GTP-CYCLOHYDRO-II-RXN)
   3 H2O: H2O + GTP: C10H12N5O14P3 => 2 H+: H + diphosphate: HO7P2 + 2,5-diamino-6-(5-phospho-D-ribosylamino)pyrimidin-4(3H)-one: C9H14N5O8P + formate: CHO2  (CCO-CYTOSOL)

indole-3-acetate biosynthesis V (bacteria and fungi)
1. 3-Indoleacetonitrile aminohydrolase (RXN-1404)
   indole-3-acetonitrile: C10H8N2 + 2 H2O: H2O => H+: H + ammonia: H3N + indole-3-acetate: C10H8NO2  (CCO-CYTOSOL)

thiocyanate degradation II
1. thiocyanate aminohydrolase (RXN-1761)
   thiocyanate: CNS + 2 H2O: H2O => carbonyl sulfide: COS + ammonia: H3N + OH-: HO  (CCO-CYTOSOL)

atrazine degradation I (aerobic)
1. 4-(Ethylamino)-2-hydroxy-6-(isopropylamino)-1,3,5-triazine (R122-RXN)
   H+: H + hydroxyatrazine: C8H15N5O + H2O: H2O => N-isopropylammelide: C6H10N4O2 + ethylamine: C2H8N  (CCO-CYTOSOL)
2. N-Isopropylammelide isopropylaminohydrolase (R123-RXN)
   H+: H + N-isopropylammelide: C6H10N4O2 + H2O: H2O => cyanurate: C3H3N3O3 + isopropylamine: C3H10N  (CCO-CYTOSOL)

Atrazine degradation
1. Urea hydro-lyase (CYANAMIDE-HYDRATASE-RXN)
   urea: CH4N2O <=> H2O: H2O + cyanamide: CH2N2  (CCO-CYTOSOL)
2. 2,4-Dihydroxy-6-(N'-ethyl)amino-1,3,5-triazine ethylaminohydrolase (R467-RXN)
   H+: H + N-ethylammelide: C5H8N4O2 + H2O: H2O <=> cyanurate: C3H3N3O3 + ethylamine: C2H8N  (CCO-CYTOSOL)

5-nitroanthranilate degradation
1. 5-nitroanthranilate amidohydrolase (RXN-11730)
   5-nitroanthranilate: C7H5N2O4 + H2O: H2O <=> 5-nitrosalicylate: C7H4NO5 + ammonia: H3N  (CCO-CYTOSOL)

thiamine salvage IV (yeast)
1. Thiamin hydrolase (THIAMINASE-RXN)
   H2O: H2O + thiamin: C12H17N4OS <=> H+: H + 4-methyl-5-(beta-hydroxyethyl)thiazole: C6H9NOS + hydroxymethylpyrimidine: C6H9N3O  (CCO-CYTOSOL)

pyrimidine deoxyribonucleotides dephosphorylation
1. dCTP nucleotidohydrolase (DCTP-PYROPHOSPHATASE-RXN)
   dCTP: C9H12N3O13P3 + H2O: H2O => H+: H + dCMP: C9H12N3O7P + diphosphate: HO7P2  (CCO-CYTOSOL)

UTP and CTP dephosphorylation II
1. UTP diphosphohydrolase (RXN-12199)
   2 H2O: H2O + UTP: C9H11N2O15P3 => 2 H+: H + 2 phosphate: HO4P + uridine-5+-phosphate: C9H11N2O9P  (CCO-CYTOSOL)
2. ATP diphosphohydrolase (phosphate-forming) (RXN-12200)
   2 H2O: H2O + CTP: C9H12N3O14P3 => 2 H+: H + 2 phosphate: HO4P + CMP: C9H12N3O8P  (CCO-CYTOSOL)

8-oxo-(d)GTP detoxification II
1. 8-oxo-dGDP phosphatase (RXN-12816)
   8-oxo-dGDP: C10H12N5O11P2 + H2O: H2O <=> 8-oxo-dGMP: C10H12N5O8P + phosphate: HO4P + H+: H  (CCO-CYTOSOL)

oxalate biosynthesis
1. Oxaloacetate acetylhydrolase (OXALOACETASE-RXN)
   oxaloacetate: C4H2O5 + H2O: H2O => oxalate: C2O4 + acetate: C2H3O2 + H+: H  (CCO-CYTOSOL)

fluoroacetate degradation
1. rxn02050 (RXN-11761)
   fluoroacetate: C2H2O2F + H2O: H2O => glycolate: C2H3O3 + fluoride: F + H+: H  (CCO-CYTOSOL)

UDP-alpha-D-xylose biosynthesis
1. UDP-D-glucuronate carboxy-lyase (UDP-GLUCURONATE-DECARBOXYLASE-RXN)
   H+: H + UDP-D-glucuronate: C15H19N2O18P2 => UDP-alpha-D-xylose: C14H20N2O16P2 + CO2: CO2  (CCO-CYTOSOL)

pyruvate fermentation to ethanol II
1. Pyruvate carboxy-lyase (RXN-6161)
   H+: H + pyruvate: C3H3O3 => acetaldehyde: C2H4O + CO2: CO2  (CCO-CYTOSOL)

oxalate degradation V
1. Oxalate carboxy-lyase (OXALATE-DECARBOXYLASE-RXN)
   oxalate: C2O4 + H+: H => formate: CHO2 + CO2: CO2  (CCO-CYTOSOL)

UDP-D-apiose biosynthesis (from UDP-D-glucuronate)
1. rxn01009 (RXN-7770)
   H+: H + UDP-D-glucuronate: C15H19N2O18P2 => UDP-D-apiose: C14H20N2O16P2 + CO2: CO2  (CCO-CYTOSOL)

L-phenylalanine degradation II (anaerobic)
1. Phenylpyruvate carboxy-lyase (PHENYLPYRUVATE-DECARBOXYLASE-RXN)
   H+: H + keto-phenylpyruvate: C9H7O3 <=> CO2: CO2 + phenylacetaldehyde: C8H8O  (CCO-CYTOSOL)

TCA cycle IV (2-oxoglutarate decarboxylase)
1. 2-Oxoglutarate carboxy-lyase (RXN-7774)
   H+: H + 2-oxoglutarate: C5H4O5 => succinate semialdehyde: C4H5O3 + CO2: CO2  (CCO-CYTOSOL)
2. ICL (ISOCIT-CLEAV-RXN)
   D-threo-isocitrate: C6H5O7 <=> glyoxylate: C2HO3 + succinate: C4H4O4  (CCO-CYTOSOL)

itaconate biosynthesis I
1. cis-Aconitate carboxy-lyase (ACONITATE-DECARBOXYLASE-RXN)
   H+: H + cis-aconitate: C6H3O6 => CO2: CO2 + itaconate: C5H4O4  (CCO-CYTOSOL)

inosine-5'-phosphate biosynthesis II
1. 1-(5-Phospho-D-ribosyl)-5-amino-4-imidazolecarboxylate carboxy-lyase (AIRCARBOXY-RXN)
   2 H+: H + 5-amino-1-(5-phospho-D-ribosyl)imidazole-4-carboxylate: C9H11N3O9P <=> 5-amino-1-(5-phospho-D-ribosyl)imidazole: C8H13N3O7P + CO2: CO2  (CCO-CYTOSOL)

vitamin K-epoxide cycle
1. gamma-glutamyl carboxylase (RXN-10683)
   a [protein] 4-carboxy-L-glutamate: + vitamin K 2,3-epoxide: C31H46O3 + H2O: H2O <=> a [protein]-L-glutamate: + CO2: CO2 + oxygen: O2 + a vitamin K:  (CCO-CYTOSOL)

superpathway of coenzyme A biosynthesis I (bacteria)
1. L-Aspartate 1-carboxy-lyase (ASPDECARBOX-RXN)
   H+: H + L-aspartate: C4H6NO4 => beta-alanine: C3H7NO2 + CO2: CO2  (CCO-CYTOSOL)

2-methylketone biosynthesis
1. RXN-11669
   H+: H + 3-ketoacid: C14H25O3 => 2-tridecanone: C13H26O + CO2: CO2  (CCO-CYTOSOL)

salicylate degradation III
1. Scd (RXN-11736)
   salicylate: C7H5O3 + H+: H => phenol: C6H6O + CO2: CO2  (CCO-CYTOSOL)

conversion of succinate to propanoate
1. RXN0-310
   H+: H + (R)-methylmalonyl-CoA: C25H35N7O19P3S => propanoyl-CoA: C24H36N7O17P3S + CO2: CO2  (CCO-CYTOSOL)

anaerobic energy metabolism (invertebrates, cytosol)
1. ITP:oxaloacetate carboxy-lyase (transphosphorylating) (RXN-12481)
   oxaloacetate: C4H2O5 + ITP: C10H11N4O14P3 <=> CO2: CO2 + phosphoenolpyruvate: C3H2O6P + IDP: C10H11N4O11P2  (CCO-CYTOSOL)

GABA shunt
1. L-Glutamate 1-carboxy-lyase (GLUTDECARBOX-RXN)
   H+: H + L-glutamate: C5H8NO4 => CO2: CO2 + 4-aminobutyrate: C4H9NO2  (CCO-CYTOSOL)

stipitatate biosynthesis
1. Stipitatonate carboxy-lyase (decyclizing) (STIPITATONATE-DECARBOXYLASE-RXN)
   stipitatonate: C9H3O6 <=> stipitatate: C8H4O5 + CO2: CO2  (CCO-CYTOSOL)

histamine biosynthesis
1. L-Histidine carboxy-lyase (HISTIDINE-DECARBOXYLASE-RXN)
   H+: H + L-histidine: C6H9N3O2 => CO2: CO2 + histamine: C5H10N3  (CCO-CYTOSOL)

Entner-Doudoroff shunt
1. 6-Phospho-D-gluconate hydro-lyase (PGLUCONDEHYDRAT-RXN)
   6-phospho-D-gluconate: C6H10O10P => 2-dehydro-3-deoxy-D-gluconate-6-phosphate: C6H8O9P + H2O: H2O  (CCO-CYTOSOL)
2. 2-dehydro-3-deoxy-D-gluconate-6-phosphate (KDPGALDOL-RXN)
   2-dehydro-3-deoxy-D-gluconate-6-phosphate: C6H8O9P => D-glyceraldehyde-3-phosphate: C3H5O6P + pyruvate: C3H3O3  (CCO-CYTOSOL)

formaldehyde assimilation II (assimilatory RuMP Cycle)
1. D-arabino-3-Hexulose 6-phosphate formaldehyde-lyase (R10-RXN)
   D-ribulose-5-phosphate: C5H9O8P + formaldehyde: CH2O => hexulose 6-phosphate: C6H11O9P  (CCO-CYTOSOL)
2. 3-hexulose-6-phosphate isomerase (R12-RXN)
   hexulose 6-phosphate: C6H11O9P => D-fructose-6-phosphate: C6H11O9P  (CCO-CYTOSOL)

2'-deoxy-alpha-D-ribose 1-phosphate degradation
1. D-deoxyribose 1,5-phosphomutase (D-PPENTOMUT-RXN)
   2-deoxy-alpha-D-ribose 1-phosphate: C5H9O7P <=> 2-deoxy-D-ribose-5-phosphate: C5H9O7P  (CCO-CYTOSOL)
2. 2-deoxy-D-ribose-5-phosphate acetaldehyde-lyase (DEOXYRIBOSE-P-ALD-RXN)
   2-deoxy-D-ribose-5-phosphate: C5H9O7P <=> acetaldehyde: C2H4O + D-glyceraldehyde-3-phosphate: C3H5O6P  (CCO-CYTOSOL)

Bifidobacterium shunt
1. D-fructose-6-phosphate D-erythrose-4-phosphate-lyase (adding phosphate, acetyl-phosphate-forming) (FRUCTOSE-6-PHOSPHATE-PHOSPHOKETOLASE-RXN)
   phosphate: HO4P + D-fructose-6-phosphate: C6H11O9P => H2O: H2O + D-erythrose-4-phosphate: C4H7O7P + acetylphosphate: C2H3O5P  (CCO-CYTOSOL)

glycine biosynthesis IV
1. L-Threonine acetaldehyde-lyase (THREONINE-ALDOLASE-RXN)
   L-threonine: C4H9NO3 => acetaldehyde: C2H4O + glycine: C2H5NO2  (CCO-CYTOSOL)

glyoxylate assimilation
1. (3S)-Citramalyl-CoA pyruvate-lyase (CITRAMALYL-COA-LYASE-RXN)
   L-citramalyl-CoA: C26H37N7O20P3S => pyruvate: C3H3O3 + acetyl-CoA: C23H34N7O17P3S  (CCO-CYTOSOL)

glycolate and glyoxylate degradation III
1. erythro-3-Hydroxy-L-aspartate glyoxylate-lyase (RXN-11769)
   glycine: C2H5NO2 + glyoxylate: C2HO3 => (3R)-3-hydroxy-L-aspartate: C4H6NO5  (CCO-CYTOSOL)

kievitone detoxification
1. Kievitone-hydrate hydro-lyase (KIEVITONE-HYDRATASE-RXN)
   kievitone hydrate: C20H22O7 <=> H+: H + kievitone: C20H19O6 + H2O: H2O  (CCO-CYTOSOL)

L-fucose degradation II
1. L-fuconate dehydratase (L-FUCONATE-HYDRATASE-RXN)
   L-Fuconate: C6H11O6 <=> 2-dehydro-3-deoxy-L-fuconate: C6H9O5 + H2O: H2O  (CCO-CYTOSOL)

diploterol and cycloartenol biosynthesis
1. squalene mutase (cyclizing) (RXN-4961)
   squalene: C30H50 + H2O: H2O => hopan-22-ol: C30H52O  (CCO-CYTOSOL)

indole-3-acetate biosynthesis IV (bacteria)
1. Indole-3-acetamide hydro-lyase (RXN-7567)
   indole-3-acetonitrile: C10H8N2 + H2O: H2O => indole-3-acetamide: C10H10N2O  (CCO-CYTOSOL)

(S)-propane-1,2-diol degradation
1. 1,2-propanediol dehydratase (PROPANEDIOL-DEHYDRATASE-RXN)
   L-1,2-propanediol: C3H8O2 <=> H2O: H2O + propanal: C3H6O  (CCO-CYTOSOL)

acetylene degradation
1. acetaldehyde hydro-lyase (R141-RXN)
   acetylene: C2H2 + H2O: H2O => acetaldehyde: C2H4O  (CCO-CYTOSOL)

cyanate degradation
1. Cyanate C-N-lyase (R524-RXN)
   cyanate: CNO + bicarbonate: CHO3 + H+: H => carbamate: CH2NO2 + CO2: CO2  (CCO-CYTOSOL)
2. Carbonic acid hydro-lyase (RXN0-5224)
   bicarbonate: CHO3 + H+: H <=> CO2: CO2 + H2O: H2O  (CCO-CYTOSOL)

glycogen degradation III (via anhydrofructose)
1. R09695 (RXN-8986)
   H+: H + 1,5-anhydro-4-deoxy-D-glycero-hex-3-en-2-ulose: C6H7O4 <=> 2-hydroxy-2-(hydroxymethyl)-2H-pyran-3(6H)-one: C6H8O4  (CCO-CYTOSOL)

L-phenylalanine biosynthesis II
1. L-Arogenate hydro-lyase (decarboxylating) (CARBOXYCYCLOHEXADIENYL-DEHYDRATASE-RXN)
   H+: H + L-arogenate: C10H12NO5 => CO2: CO2 + H2O: H2O + L-phenylalanine: C9H11NO2  (CCO-CYTOSOL)

(3E)-4,8-dimethylnona-1,3,7-triene biosynthesis II
1. (3S)-2,3-epoxy-2,3-dihydrosqualene hydro-lyase (arabidiol forming) (RXN-9684)
   arabidiol: C30H52O2 => (3S)-2,3-epoxy-2,3-dihydrosqualene: C30H50O + H2O: H2O  (CCO-CYTOSOL)

L-cysteine biosynthesis III (from L-homocysteine)
1. CYSTATHIONINE-BETA-SYNTHASE-RXN
   L-homocysteine: C4H9NO2S + L-serine: C3H7NO3 <=> H2O: H2O + L-cystathionine: C7H14N2O4S  (CCO-CYTOSOL)

anhydromuropeptides recycling I
1. MurNAc-6-P etherase (RXN0-4641)
   N-acetyl-beta-muramate 6-phosphate: C11H17NO11P + H2O: H2O <=> N-acetyl-D-glucosamine-6-phosphate: C8H14NO9P + (R)-lactate: C3H5O3  (CCO-CYTOSOL)

sangivamycin biosynthesis
1. toyocamycin nitrile hydratase (RXN-12159)
   toyocamycin: C12H13N5O4 + 2 NADPH: C21H26N7O17P3 + H2O: H2O => sangivamycin: C12H15N5O5 + 2 NADP+: C21H25N7O17P3 + 2 H+: H  (CCO-CYTOSOL)

NADH repair (prokaryotes)
1. (6S)-6beta-hydroxy-1,4,5,6-tetrahydronicotinamide-adenine-dinucleotide hydro-lyase (ADP-hydrolysing; NADH-forming) (RXN0-6727)
   (S)-NADHX: C21H29N7O15P2 + ADP: C10H12N5O10P2 <=> H+: H + NADH: C21H27N7O14P2 + AMP: C10H12N5O7P + phosphate: HO4P  (CCO-CYTOSOL)

beta myrcene degradation
1. linalool dehydratase (RXN-12335)
   beta-myrcene: C10H16 + H2O: H2O => (3S)-linalool: C10H18O  (CCO-CYTOSOL)
2. geraniol hydroxymutase (RXN-12336)
   geraniol: C10H18O <=> (3S)-linalool: C10H18O  (CCO-CYTOSOL)

hopanoid biosynthesis (bacteria)
1. rxn02064 (RXN-12337)
   squalene: C30H50 + H2O: H2O => tetrahymanol: C30H52O  (CCO-CYTOSOL)

D-glucarate degradation I
1. D-Glucarate hydro-lyase (GLUCARDEHYDRA-RXN)
   D-glucarate: C6H8O8 => 5-dehydro-4-deoxy-D-glucarate: C6H6O7 + H2O: H2O  (CCO-CYTOSOL)

trans-3-hydroxy-L-proline degradation
1. trans-L-3-Hydroxyproline hydro-lyase (TRANS-L-3-HYDROXYPROLINE-DEHYDRATASE-RXN)
   trans-L-3-hydroxyproline: C5H9NO3 <=> H+: H + H2O: H2O + delta-(1)-pyrroline 2-carboxylate: C5H6NO2  (CCO-CYTOSOL)

dermatan sulfate degradation I (bacterial)
1. RXN-11577
   dermatan sulfate: => dermatan sulfate: + 4-deoxy-beta-D-gluc-4-enuronosyl-(1,3)-N-acetyl-D-galactosamine 4-sulfate: C14H19NO14S  (CCO-CYTOSOL)
2. ChS ABC lyase (ambiguous) (RXN-11617)
   dermatan sulfate: => 4-deoxy-beta-D-gluc-4-enuronosyl-(1,3)-N-acetyl-D-galactosamine 4-sulfate: C14H19NO14S  (CCO-CYTOSOL)

hyaluronan degradation
1. glucuronoglycosaminoglycan lyase (HYALURONATE-LYASE-RXN)
   hyaluronan: <=> 4-deoxy-beta-D-gluc-4-enuronosyl-(1,3)-N-acetyl-D-galactosamine: C14H20NO11  (CCO-CYTOSOL)

beta-caryophyllene biosynthesis
1. RXN-8432
   (2E,6E)-farnesyl diphosphate: C15H25O7P2 => beta-elemene: C15H24 + diphosphate: HO7P2  (CCO-CYTOSOL)

santalene biosynthesis I
1. (+)-alpha-santalene synthase [(2Z,6Z)-farnesyl diphosphate cyclizing] (RXN-10567)
   (2Z,6Z)-farnesyl diphosphate: C15H25O7P2 => (+)-alpha-santalene: C15H24 + diphosphate: HO7P2  (CCO-CYTOSOL)
2. RXN-10568
   (2Z,6Z)-farnesyl diphosphate: C15H25O7P2 => (-)-beta-santalene: C15H24 + diphosphate: HO7P2  (CCO-CYTOSOL)

bisabolene biosynthesis (engineered)
1. (2E,6E)-farnesyl-diphosphate diphosphate-lyase [(E)-gamma-bisabolene-forming] (RXN-8549)
   (2E,6E)-farnesyl diphosphate: C15H25O7P2 <=> (E) gamma-bisabolene: C15H24 + diphosphate: HO7P2  (CCO-CYTOSOL)

selinene biosynthesis
1. (2E,6E)-Farnesyl-diphosphate diphosphate-lyase (RXN-10685)
   (2E,6E)-farnesyl diphosphate: C15H25O7P2 => beta-selinene: C15H24 + diphosphate: HO7P2  (CCO-CYTOSOL)
2. RXN-8587
   (2E,6E)-farnesyl diphosphate: C15H25O7P2 => alpha-selinene: C15H24 + diphosphate: HO7P2  (CCO-CYTOSOL)

beta-cubebene biosynthesis
1. (2E,6E)-farnesyl-diphosphate diphosphate-lyase (cyclizing, beta-cubebene-forming) (RXN-8604)
   (2E,6E)-farnesyl diphosphate: C15H25O7P2 => (-)-beta-cubebene: C15H24 + diphosphate: HO7P2  (CCO-CYTOSOL)

valencene and 7-epi-alpha-selinene biosynthesis
1. trans,trans-farnesyl-diphosphate diphosphate-lyase [cyclizing,(+)-Valencene-forming] (RXN-8608)
   (2E,6E)-farnesyl diphosphate: C15H25O7P2 => (+)-valencene: C15H24 + diphosphate: HO7P2  (CCO-CYTOSOL)
2. (2E,6E)-farnesyl-diphosphate diphosphate-lyase (7-epi-alpha-selinene-forming) (RXN-8609)
   (2E,6E)-farnesyl diphosphate: C15H25O7P2 => 7-epi-alpha-selinene: C15H24 + diphosphate: HO7P2  (CCO-CYTOSOL)

bergamotene biosynthesis I
1. (2E,6E)-farnesyl diphosphate lyase (cyclizing, (-)-exo-alpha-bergamotene-forming) (RXN-8621)
   (2E,6E)-farnesyl diphosphate: C15H25O7P2 => (-)-exo-alpha-bergamotene: C15H24 + diphosphate: HO7P2  (CCO-CYTOSOL)

casbene biosynthesis
1. Geranylgeranyl-diphosphate pyrophosphate-lyase (cyclizing) (CASBENE-SYNTHASE-RXN)
   all-trans-geranyl-geranyl diphosphate: C20H33O7P2 => diphosphate: HO7P2 + casbene: C20H32  (CCO-CYTOSOL)

cis-calamenene related sesquiterpenoids biosynthesis
1. (2E,6E)-farnesyl-diphosphate diphosphate-lyase (cis-muuroladiene-forming) (RXN-9962)
   (2E,6E)-farnesyl diphosphate: C15H25O7P2 => cis-muurola-3,5-diene: C15H24 + diphosphate: HO7P2  (CCO-CYTOSOL)
2. (2E,6E)-farnesyl-diphosphate diphosphate-lyase (cis-muuroladiene-forming) (RXN-9963)
   (2E,6E)-farnesyl diphosphate: C15H25O7P2 => cis-muurola-4(14),5-diene: C15H24 + diphosphate: HO7P2  (CCO-CYTOSOL)

calonectrin biosynthesis
1. trans,trans-Farnesyl-diphosphate sesquiterpenoid-lyase (TRICHODIENE-SYNTHASE-RXN)
   (2E,6E)-farnesyl diphosphate: C15H25O7P2 <=> trichodiene: C15H24 + diphosphate: HO7P2  (CCO-CYTOSOL)

salicylate biosynthesis I
1. rxn04454 (RXN-1981)
   isochorismate: C10H8O6 => salicylate: C7H5O3 + pyruvate: C3H3O3  (CCO-CYTOSOL)

superpathway of L-aspartate and L-asparagine biosynthesis
1. L-Aspartate ammonia-lyase (ASPARTASE-RXN)
   L-aspartate: C4H6NO4 <=> H+: H + ammonia: H3N + fumarate: C4H2O4  (CCO-CYTOSOL)

naringenin biosynthesis (engineered)
1. L-Tyrosine ammonia-lyase (RXN-9697)
   L-tyrosine: C9H11NO3 <=> H+: H + 4-coumarate: C9H7O3 + ammonia: H3N  (CCO-CYTOSOL)

ethanolamine utilization
1. Ethanolamine ammonia-lyase (ETHAMLY-RXN)
   ethanolamine: C2H8NO => H+: H + ammonia: H3N + acetaldehyde: C2H4O  (CCO-CYTOSOL)

L-threonine degradation V
1. L-threonine ammonia-lyase (THREDEHYD-RXN)
   L-threonine: C4H9NO3 => H+: H + 2-oxobutanoate: C4H5O3 + ammonia: H3N  (CCO-CYTOSOL)

pyridoxal 5'-phosphate biosynthesis II
1. D-ribose 5-phosphate,D-glyceraldehyde 3-phosphate pyridoxal 5'-phosphate-lyase (RXN-11322)
   D-ribose-5-phosphate: C5H9O8P + D-glyceraldehyde-3-phosphate: C3H5O6P + L-glutamine: C5H10N2O3 => H+: H + pyridoxal 5+-phosphate: C8H8NO6P + L-glutamate: C5H8NO4 + phosphate: HO4P + 3 H2O: H2O  (CCO-CYTOSOL)

cyanide detoxification I
1. L-cysteine hydrogen-sulfide-lyase (adding HCN) (L-3-CYANOALANINE-SYNTHASE-RXN)
   L-cysteine: C3H7NO2S + hydrogen cyanide: CHN <=> hydrogen sulfide: H2S + 3-cyano-L-alanine: C4H5N2O2 + H+: H  (CCO-CYTOSOL)

hydrogen sulfide biosynthesis II (mammalian)
1. L-Cysteine L-homocysteine-lyase (deaminating) (LCYSDESULF-RXN)
   L-cysteine: C3H7NO2S + H2O: H2O => ammonia: H3N + pyruvate: C3H3O3 + hydrogen sulfide: H2S + H+: H  (CCO-CYTOSOL)
2. L-Homocysteine hydrogen-sulfide-lyase (deaminating) (HOMOCYSTEINE-DESULFHYDRASE-RXN)
   H2O: H2O + L-homocysteine: C4H9NO2S <=> ammonia: H3N + 2-oxobutanoate: C4H5O3 + hydrogen sulfide: H2S + H+: H  (CCO-CYTOSOL)

dimethyl sulfide biosynthesis from methionine
1. L-Methionine methanethiol-lyase (deaminating) (METHIONINE-GAMMA-LYASE-RXN)
   L-methionine: C5H11NO2S + H2O: H2O <=> H+: H + methanethiol: CH4S + ammonia: H3N + 2-oxobutanoate: C4H5O3  (CCO-CYTOSOL)

superpathway of L-cysteine biosynthesis (fungi)
1. Beta-cystathionase (CYSTATHIONINE-BETA-LYASE-RXN)
   L-cystathionine: C7H14N2O4S + H2O: H2O <=> H+: H + ammonia: H3N + pyruvate: C3H3O3 + L-homocysteine: C4H9NO2S  (CCO-CYTOSOL)

dimethylsulfoniopropanoate degradation I (cleavage)
1. S,S-Dimethyl-beta-propiothetin dimethyl-sulfide-lyase (DIMETHYLPROPIOTHETIN-DETHIOMETHYLASE-RXN)
   dimethylsulfoniopropionate: C5H10O2S => H+: H + dimethyl sulfide: C2H6S + acrylate: C3H3O2  (CCO-CYTOSOL)

cytochrome c biogenesis (system III type)
1. cytochrome c heme-lyase (HOLOCYTOCHROME-C-SYNTHASE-RXN)
   a cytochrome c: <=> protoheme IX: C34H30N4O4Fe + an apocytochrome c:  (CCO-CYTOSOL)

DDT degradation
1. 1,1,1-Trichloro-2,2-bis(4-chlorophenyl)ethane chloride-lyase (DDT-DEHYDROCHLORINASE-RXN)
   1,1,1-trichloro-2,2-bis(4-chlorophenyl)ethane: C14H9Cl5 <=> H+: H + 1,1-dichloro-2,2-bis(4-chlorophenyl)ethylene: C14H8Cl4 + chloride: Cl  (CCO-CYTOSOL)

D-carnitine degradation II
1. CARNRACE-RXN
   D-carnitine: C7H15NO3 <=> L-carnitine: C7H15NO3  (CCO-CYTOSOL)

UDP-sugars interconversion
1. UDP-L-arabinose 4-epimerase (UDP-ARABINOSE-4-EPIMERASE-RXN)
   UDP-L-arabinose: C14H20N2O16P2 <=> UDP-alpha-D-xylose: C14H20N2O16P2  (CCO-CYTOSOL)

UDP-alpha-D-galacturonate biosynthesis I (from UDP-D-glucuronate)
1. UDPglucuronate 4-epimerase (UDP-GLUCURONATE-4-EPIMERASE-RXN)
   UDP-D-glucuronate: C15H19N2O18P2 <=> UDP-D-galacturonate: C15H19N2O18P2  (CCO-CYTOSOL)

UDP-N-acetyl-D-galactosamine biosynthesis I
1. UDP-N-acetyl-D-glucosamine 4-epimerase (UDP-N-ACETYLGLUCOSAMINE-4-EPIMERASE-RXN)
   UDP-alpha-N-acetyl-D-glucosamine: C17H25N3O17P2 <=> UDP-N-acetyl-D-galactosamine: C17H25N3O17P2  (CCO-CYTOSOL)

GDP-L-galactose biosynthesis
1. rxn07487 (RXN-7771)
   GDP-alpha-D-mannose: C16H23N5O16P2 <=> GDP-L-gulose: C16H23N5O16P2  (CCO-CYTOSOL)
2. GDPmannose 3,5-epimerase (RXN-1882)
   GDP-alpha-D-mannose: C16H23N5O16P2 <=> GDP-L-galactose: C16H23N5O16P2  (CCO-CYTOSOL)

trehalose degradation VI (periplasmic)
1. alpha-D-Glucose 1-epimerase (ALDOSE-1-EPIMERASE-RXN)
   alpha-D-glucose: C6H12O6 <=> beta-D-glucose: C6H12O6  (CCO-CYTOSOL)

dTDP-beta-L-digitoxose biosynthesis
1. NDP-2,6-dideoxy-4-hexulose 5-epimerase (RXN-11993)
   an NDP-2,6-dideoxy-D-threo-4-hexulose: => an NDP-2,6-dideoxy-L-erythro-4-hexulose:  (CCO-CYTOSOL)

orthanilate degradation
1. RXN-13120 (RXN-8529)
   (2Z,4E)-5-hydroxyhexa-2,4-dienedioate: C6H4O5 <=> (2Z)-5-oxohex-2-enedioate: C6H4O5  (CCO-CYTOSOL)

oleate beta-oxidation (isomerase-dependent, yeast)
1. 3-cis-Dodecenoyl-CoA delta3-cis-delta2-trans-isomerase (RXN-7931)
   3-cis-dodecenoyl-CoA: C33H52N7O17P3S <=> 2-trans-dodecenoyl-CoA: C33H52N7O17P3S  (CCO-CYTOSOL)

itaconate biosynthesis II
1. trans-Aconitate delta2-delta3-isomerase (ACONITATE-DELTA-ISOMERASE-RXN)
   trans-aconitate: C6H3O6 <=> cis-aconitate: C6H3O6  (CCO-CYTOSOL)

capsanthin and capsorubin biosynthesis
1. violaxanthin-capsorubin isomerase (ketone-forming) (RXN-7946)
   violaxanthin: C40H56O4 => capsorubin: C40H56O4  (CCO-CYTOSOL)
2. antheraxanthin-capsanthin isomerase (ketone-forming) (RXN-7947)
   antheraxanthin: C40H56O3 => capsanthin: C40H56O3  (CCO-CYTOSOL)

purine ribonucleosides degradation
1. D-Ribose 1,5-phosphomutase (PPENTOMUT-RXN)
   alpha-D-ribose-1-phosphate: C5H9O8P <=> D-ribose-5-phosphate: C5H9O8P  (CCO-CYTOSOL)

alpha-amyrin biosynthesis
1. rxn04332 (RXN-8434)
   (3S)-2,3-epoxy-2,3-dihydrosqualene: C30H50O => alpha-amyrin: C30H50O  (CCO-CYTOSOL)

lupeol biosynthesis
1. rxn04327 (RXN-111)
   (3S)-2,3-epoxy-2,3-dihydrosqualene: C30H50O => lupeol: C30H50O  (CCO-CYTOSOL)

marneral biosynthesis
1. (3S)-2,3-epoxy-2,3-dihydrosqualene mutase (cyclizing, marneral-forming) (RXN-9664)
   (3S)-2,3-epoxy-2,3-dihydrosqualene: C30H50O => marneral: C30H50O  (CCO-CYTOSOL)

baruol biosynthesis
1. (3S)-2,3-epoxy-2,3-dihydrosqualene mutase (cyclizing, baruol-forming) (RXN-9685)
   (3S)-2,3-epoxy-2,3-dihydrosqualene: C30H50O => baruol: C30H50O  (CCO-CYTOSOL)

dammara-20,24-diene biosynthesis
1. dammaradiene synthase (RXN-9895)
   squalene: C30H50 => dammara-20,24-dien: C30H50  (CCO-CYTOSOL)

mangrove triterpenoid biosynthesis
1. (3S)-2,3-epoxy-2,3-dihydrosqualenee mutase (cyclizing, germanicol-forming) (RXN-9915)
   (3S)-2,3-epoxy-2,3-dihydrosqualene: C30H50O => germanicol: C30H50O  (CCO-CYTOSOL)
2. (3S)-2,3-epoxy-2,3-dihydrosqualene mutase (cyclizing, taraxerol-forming) (RXN-9916)
   (3S)-2,3-epoxy-2,3-dihydrosqualene: C30H50O => taraxerol: C30H50O  (CCO-CYTOSOL)

parkeol biosynthesis
1. (3S)-2,3-epoxy-2,3-dihydrosqualene mutase (cyclizing, parkeol-forming) (RXN-12842)
   (3S)-2,3-epoxy-2,3-dihydrosqualene: C30H50O <=> parkeol: C30H50O  (CCO-CYTOSOL)

3-chlorocatechol degradation II (ortho)
1. RXN-10087
   (+)-5-chloromuconolactone: C6H4O4Cl => H+: H + cis-dienelactone: C6H3O4 + chloride: Cl  (CCO-CYTOSOL)

Limonene and pinene degradation
1. alpha-Pinene-oxide lyase (decyclizing) (ALPHA-PINENE-OXIDE-DECYCLASE-RXN)
   alpha-pinene-oxide: C10H16O <=> (Z)-2-methyl-5-isopropylhexa-2,5-dienal: C10H16O  (CCO-CYTOSOL)

bornyl diphosphate biosynthesis
1. (+)-Bornyl-diphosphate lyase (decyclizing) (GERANYL-DIPHOSPHATE-CYCLASE-RXN)
   geranyl diphosphate: C10H17O7P2 => (+)-bornyl-diphosphate: C10H17O7P2  (CCO-CYTOSOL)

L-asparagine biosynthesis III (tRNA-dependent)
1. Aspartate translase (RXN490-3616)
   tRNAasn: + L-aspartate: C4H6NO4 + ATP: C10H12N5O13P3 => L-aspartyl-tRNAasn: + diphosphate: HO7P2 + AMP: C10H12N5O7P  (CCO-CYTOSOL)

vancomycin resistance I
1. D-alanine-(R)-lactate ligase (RXN-11298)
   D-alanine: C3H7NO2 + (R)-lactate: C3H5O3 + ATP: C10H12N5O13P3 => D-alanyl-D-lactate: C6H11NO4 + ADP: C10H12N5O10P2 + phosphate: HO4P  (CCO-CYTOSOL)

oxalate degradation VI
1. Oxalate:CoA ligase (AMP-forming) (OXALATE--COA-LIGASE-RXN)
   coenzyme A: C21H32N7O16P3S + oxalate: C2O4 + ATP: C10H12N5O13P3 <=> oxalyl-CoA: C23H31N7O19P3S + diphosphate: HO7P2 + AMP: C10H12N5O7P  (CCO-CYTOSOL)

long-chain fatty acid activation
1. Palmitate:CoA ligase (AMP-forming) (RXN-7904)
   a long-chain fatty acid: + coenzyme A: C21H32N7O16P3S + ATP: C10H12N5O13P3 => a long-chain acyl-CoA: + diphosphate: HO7P2 + AMP: C10H12N5O7P  (CCO-CYTOSOL)

methyl ketone biosynthesis (engineered)
1. L-(+)-3-hydroxybutyryl CoA ligase (BUTYRATE--COA-LIGASE-RXN)
   a carboxylate: + coenzyme A: C21H32N7O16P3S + ATP: C10H12N5O13P3 <=> an acyl-CoA: + AMP: C10H12N5O7P + diphosphate: HO7P2  (CCO-CYTOSOL)

gamma-linolenate biosynthesis II (animals)
1. RXN-9673
   linoleate: C18H31O2 + coenzyme A: C21H32N7O16P3S + ATP: C10H12N5O13P3 => linoleoyl-CoA: C39H62N7O17P3S + diphosphate: HO7P2 + AMP: C10H12N5O7P  (CCO-CYTOSOL)

TCA cycle III (animals)
1. Succinate:CoA ligase (GDP-forming) (SUCCINATE--COA-LIGASE-GDP-FORMING-RXN)
   succinate: C4H4O4 + GTP: C10H12N5O14P3 + coenzyme A: C21H32N7O16P3S <=> succinyl-CoA: C25H35N7O19P3S + GDP: C10H12N5O11P2 + phosphate: HO4P  (CCO-CYTOSOL)

jasmonoyl-amino acid conjugates biosynthesis II
1. RXN-10449
   a jasmonic acid: C12H17O3 + L-glutamine: C5H10N2O3 + ATP: C10H12N5O13P3 => a jasmonoyl-glutamine: C17H26N2O5 + AMP: C10H12N5O7P + diphosphate: HO7P2  (CCO-CYTOSOL)

aspartate superpathway
1. Deamino-NAD+:ammonia ligase (AMP-forming) (NAD-SYNTH-NH3-RXN)
   ammonia: H3N + ATP: C10H12N5O13P3 + nicotinate adenine dinucleotide: C21H24N6O15P2 => AMP: C10H12N5O7P + diphosphate: HO7P2 + NAD+: C21H26N7O14P2  (CCO-CYTOSOL)

L-asparagine biosynthesis II
1. L-Aspartate:ammonia ligase (AMP-forming) (ASNSYNA-RXN)
   ammonia: H3N + L-aspartate: C4H6NO4 + ATP: C10H12N5O13P3 => L-asparagine: C4H8N2O3 + diphosphate: HO7P2 + AMP: C10H12N5O7P  (CCO-CYTOSOL)

peptidoglycan cross-bridge biosynthesis II (E. faecium)
1. RXN-11342
   N-acetylmuramoyl-L-alanyl-D-isoglutaminyl-L-lysyl-D-alanyl-D-alanine-diphospho-ditrans,octacis-undecaprenyl-N-acetylglucosamine: C94H155N9O25P2 + D-aspartate: C4H6NO4 + ATP: C10H12N5O13P3 => H+: H + N-acetylmuramoyl-L-alanyl-D-isoglutaminyl-N-(beta-D-asparatyl)-L-lysyl-D-alanyl-D-alanine-diphosphoundecaprenyl-N-acetylglucosamine: C98H159N10O28P2 + ADP: C10H12N5O10P2 + phosphate: HO4P  (CCO-CYTOSOL)
2. RXN-11338
   N-acetylmuramoyl-L-alanyl-D-isoglutaminyl-N-(beta-D-asparatyl)-L-lysyl-D-alanyl-D-alanine-diphosphoundecaprenyl-N-acetylglucosamine: C98H159N10O28P2 + ammonium: H4N + ATP: C10H12N5O13P3 => H+: H + N-acetylmuramoyl-L-alanyl-D-isoglutaminyl-N-(beta-D-asparaginyl)-L-lysyl-D-alanyl-D-alanine-diphosphoundecaprenyl-N-acetylglucosamine: C98H161N11O27P2 + AMP: C10H12N5O7P + diphosphate: HO7P2  (CCO-CYTOSOL)

glutathionylspermidine biosynthesis
1. gamma-L-Glutamyl-L-cysteinyl-glycine:spermidine ligase (ADP-forming) (GSPSYN-RXN)
   spermidine: C7H22N3 + glutathione: C10H16N3O6S + ATP: C10H12N5O13P3 <=> H+: H + glutathionylspermidine: C17H36N6O5S + ADP: C10H12N5O10P2 + phosphate: HO4P  (CCO-CYTOSOL)

phosphopantothenate biosynthesis I
1. (R)-Pantoate:beta-alanine ligase (AMP-forming) (PANTOATE-BETA-ALANINE-LIG-RXN)
   beta-alanine: C3H7NO2 + (R)-pantoate: C6H11O4 + ATP: C10H12N5O13P3 => H+: H + (R)-pantothenate: C9H16NO5 + diphosphate: HO7P2 + AMP: C10H12N5O7P  (CCO-CYTOSOL)

factor 420 polyglutamylation
1. CofE (RXN-8080)
   factor F420-0: C19H19N3O12P + L-glutamate: C5H8NO4 + GTP: C10H12N5O14P3 => H+: H + factor gamma-F420-1: C24H25N4O15P + GDP: C10H12N5O11P2 + phosphate: HO4P  (CCO-CYTOSOL)
2. CofE (RXN-8081)
   factor gamma-F420-1: C24H25N4O15P + L-glutamate: C5H8NO4 + GTP: C10H12N5O14P3 => H+: H + factor gamma-F420-2: C29H31N5O18P + GDP: C10H12N5O11P2 + phosphate: HO4P  (CCO-CYTOSOL)

protein ubiquitination
1. UBIQUITIN--PROTEIN-LIGASE-RXN
   a [protein]-L-lysine: + a ubiquitin: + ATP: C10H12N5O13P3 <=> a protein-N-ubiquityl-lysine: + AMP: C10H12N5O7P + diphosphate: HO7P2  (CCO-CYTOSOL)

Folate biosynthesis
1. tetrahydromethanopterin glutamate lyase (ATP) (RXN-11103)
   tetrahydromethanopterin: C30H42N6O16P + L-glutamate: C5H8NO4 + ATP: C10H12N5O13P3 <=> H+: H + tetrahydrosarcinapterin: C35H48N7O19P + ADP: C10H12N5O10P2 + phosphate: HO4P  (CCO-CYTOSOL)

homocarnosine biosynthesis
1. L-histidine:4-aminobutanoate ligase (ADP-forming) (RXN-11222)
   4-aminobutyrate: C4H9NO2 + L-histidine: C6H9N3O2 + ATP: C10H12N5O13P3 <=> H+: H + homocarnosine: C10H16N4O3 + ADP: C10H12N5O10P2 + phosphate: HO4P  (CCO-CYTOSOL)

carnosine biosynthesis
1. L-histidine:beta-alanine ligase (ADP-forming) (CARNOSINE-SYNTHASE-RXN)
   beta-alanine: C3H7NO2 + L-histidine: C6H9N3O2 + ATP: C10H12N5O13P3 <=> H+: H + carnosine: C9H14N4O3 + ADP: C10H12N5O10P2 + phosphate: HO4P  (CCO-CYTOSOL)

vancomycin resistance II
1. D-alanine-D-serine ligase (RXN-11299)
   D-alanine: C3H7NO2 + D-serine: C3H7NO3 + ATP: C10H12N5O13P3 => H+: H + D-alanyl-D-serine: C6H12N2O4 + phosphate: HO4P + ADP: C10H12N5O10P2  (CCO-CYTOSOL)

glutathione biosynthesis
1. L-Glutamate:L-cysteine gamma-ligase (ADP-forming) (GLUTCYSLIG-RXN)
   L-cysteine: C3H7NO2S + L-glutamate: C5H8NO4 + ATP: C10H12N5O13P3 => H+: H + L-gamma-glutamylcysteine: C8H13N2O5S + phosphate: HO4P + ADP: C10H12N5O10P2  (CCO-CYTOSOL)
2. gamma-L-Glutamyl-L-cysteine:glycine ligase (ADP-forming) (GLUTATHIONE-SYN-RXN)
   glycine: C2H5NO2 + L-gamma-glutamylcysteine: C8H13N2O5S + ATP: C10H12N5O13P3 => H+: H + glutathione: C10H16N3O6S + phosphate: HO4P + ADP: C10H12N5O10P2  (CCO-CYTOSOL)

homoglutathione biosynthesis
1. gamma-L-Glutamyl-L-cysteine:beta-alanine ligase (ADP-forming) (HOMOGLUTATHIONE-SYNTHASE-RXN)
   beta-alanine: C3H7NO2 + L-gamma-glutamylcysteine: C8H13N2O5S + ATP: C10H12N5O13P3 => H+: H + phosphate: HO4P + homoglutathione: C11H18N3O6S + ADP: C10H12N5O10P2  (CCO-CYTOSOL)

biotin-carboxyl carrier protein assembly
1. Biotin holoenzyme synthetase (BIOTINLIG-RXN)
   a [biotin-carboxyl-carrier protein monomer]: + biotin: C10H15N2O3S + ATP: C10H12N5O13P3 <=> diphosphate: HO7P2 + AMP: C10H12N5O7P + a biotinylated [BCCP monomer]:  (CCO-CYTOSOL)
2. RXN-7101
   2 a biotinylated [BCCP monomer]: => a biotinylated [BCCP dimer]:  (CCO-CYTOSOL)

superpathway of L-asparagine biosynthesis
1. L-aspartate:L-glutamine amido-ligase (AMP-forming) (ASNSYNB-RXN)
   L-glutamine: C5H10N2O3 + L-aspartate: C4H6NO4 + ATP: C10H12N5O13P3 + H2O: H2O => H+: H + L-glutamate: C5H8NO4 + L-asparagine: C4H8N2O3 + diphosphate: HO7P2 + AMP: C10H12N5O7P  (CCO-CYTOSOL)

propanoyl CoA degradation I
1. Propanoyl-CoA:carbon-dioxide ligase (ADP-forming) (PROPIONYL-COA-CARBOXY-RXN)
   propanoyl-CoA: C24H36N7O17P3S + ATP: C10H12N5O13P3 + bicarbonate: CHO3 => H+: H + (S)-methylmalonyl-CoA: C25H35N7O19P3S + phosphate: HO4P + ADP: C10H12N5O10P2  (CCO-CYTOSOL)

incomplete reductive TCA cycle
1. Pyruvate:carbon-dioxide ligase (ADP-forming) (PYRUVATE-CARBOXYLASE-RXN)
   pyruvate: C3H3O3 + bicarbonate: CHO3 + ATP: C10H12N5O13P3 => H+: H + oxaloacetate: C4H2O5 + ADP: C10H12N5O10P2 + phosphate: HO4P  (CCO-CYTOSOL)

thiosulfate oxidation IV (multienzyme complex)
1. protein-S-thiocysteine:polymeric sulfur sulfurtransferase (RXN-11955)
   [a SoxZY protein]-S-thiocysteine: + intracellular S0: S => a SoxZY protein: + intracellular S0: S  (CCO-CYTOSOL)

methanogenesis from methylamine
1. methylamine-corrinoid protein Co-methyltransferase (RXN-8098)
   methylamine: CH6N + a [Co(I) methylamine-specific corrinoid protein]: => a [methyl-Co(III) methylamine-specific corrinoid protein]: + ammonia: H3N  (CCO-CYTOSOL)
2. [methyl-Co(III) methylamine-specific corrinoid protein]:coenzyme M methyltransferase (RXN-8099)
   a [methyl-Co(III) methylamine-specific corrinoid protein]: + coenzyme M: C2H5O3S2 => methyl-CoM: C3H7O3S2 + a [Co(I) methylamine-specific corrinoid protein]:  (CCO-CYTOSOL)

methanogenesis from trimethylamine
1. trimethylamine-corrinoid protein Co-methyltransferase (RXN-8102)
   trimethylamine: C3H10N + a [Co(I) trimethylamine-specific corrinoid protein]: => a [methyl-Co(III) trimethylamine-specific corrinoid protein]: + dimethylamine: C2H8N  (CCO-CYTOSOL)
2. RXN-8103
   a [methyl-Co(III) trimethylamine-specific corrinoid protein]: + coenzyme M: C2H5O3S2 => methyl-CoM: C3H7O3S2 + a [Co(I) trimethylamine-specific corrinoid protein]:  (CCO-CYTOSOL)

methanogenesis from dimethylsulfide
1. RXN-8125
   dimethyl sulfide: C2H6S + a [Co(I) methylated--thiol-specific corrinoid protein]: <=> methanethiol: CH4S + a [methyl-Co(III) methylated-thiol-specific corrinoid protein]:  (CCO-CYTOSOL)
2. RXN-8126
   a [methyl-Co(III) methylated-thiol-specific corrinoid protein]: + coenzyme M: C2H5O3S2 <=> methyl-CoM: C3H7O3S2 + a [Co(I) methylated--thiol-specific corrinoid protein]:  (CCO-CYTOSOL)

methanogenesis from methanethiol
1. RXN-8128
   methanethiol: CH4S + a [Co(I) methylated--thiol-specific corrinoid protein]: => a [methyl-Co(III) methylated-thiol-specific corrinoid protein]: + HS-: HS  (CCO-CYTOSOL)

methanogenesis from methylthiopropanoate
1. RXN-8130
   3-S-methylmercaptopropionate: C4H7O2S + a [Co(I) methylated--thiol-specific corrinoid protein]: <=> a [methyl-Co(III) methylated-thiol-specific corrinoid protein]: + 3-mercaptopropionate: C3H5O2S  (CCO-CYTOSOL)

methanogenesis from tetramethylammonium
1. tetramethylammonium-corrinoid protein Co-methyltransferase (RXN-8132)
   tetramethylammonium: C4H12N + a [Co(I) tetramethylammonium-specific corrinoid protein]: => a [methyl-(Co(III) tetramethylammonium-specific corrinoid protein]: + trimethylamine: C3H10N  (CCO-CYTOSOL)
2. [methyl-(Co(III) tetramethylammonium-specific corrinoid protein]:coenzyme M methyltransferase (RXN-8133)
   a [methyl-(Co(III) tetramethylammonium-specific corrinoid protein]: + coenzyme M: C2H5O3S2 => methyl-CoM: C3H7O3S2 + a [Co(I) tetramethylammonium-specific corrinoid protein]:  (CCO-CYTOSOL)

lipoate biosynthesis and incorporation II
1. RXN0-5098
   a non-lipoylated protein-lipoyl domain: + octanoate: C8H15O2 + ATP: C10H12N5O13P3 => an octanoylated protein lipoyl-domain: + AMP: C10H12N5O7P + diphosphate: HO7P2  (CCO-CYTOSOL)

C4 photosynthetic carbon assimilation cycle, PEPCK type
1. Transport of phopshoenolpyruvate (TRANS-RXN-210)
   phosphoenolpyruvate: C3H2O6P [CCO-CHLOR-STR] + phosphate: HO4P [CCO-CYTOSOL] => phosphate: HO4P [CCO-CYTOSOL] + phosphoenolpyruvate: C3H2O6P [CCO-CYTOSOL]

icosapentaenoate biosynthesis I (lower eukaryotes)
1. eicosatetraenoate delta5 desaturase (RXN-8350)
   eicosatetraenoate: C20H31O2 => 2 H+: H + eicosapentaenoate: C20H29O2  (CCO-CYTOSOL)